# Nitrogen cycle - Pochonia chlamydosporia
KEGG pathway pchm01310
Organism: Pochonia chlamydosporia (Eukaryotes > Fungi > Ascomycetes > Sordariomycetes)
Projected from a reference pathway through KEGG orthologs, so not all of it need apply to this organism.
Only part of this genome's gene assignments is listed here.
Class: Pathway map

Assimilatory nitrate reduction, nitrate => ammonia (module M00531, complete in this genome)
1) Nitrate => Nitrite. Nitrite + NAD+ + H2O <=> Nitrate + NADH + H+ (R00794, EC 1.7.1.1, 1.7.1.2). Catalysed by nitrate reductase (NAD(P)H): VFPPC_03535, VFPPC_04406, VFPPC_06382. Alternatively: Nitrite + NADP+ + H2O <=> Nitrate + NADPH + H+ (R00796, EC 1.7.1.2, 1.7.1.3). Catalysed by nitrate reductase (NAD(P)H): VFPPC_03535, VFPPC_04406, VFPPC_06382.
2) Nitrite => Ammonia. Ammonia + 3 NAD+ + 2 H2O <=> Nitrite + 3 NADH + 3 H+ (R00787, EC 1.7.1.4). Catalysed by nitrite reductase (NAD(P)H): VFPPC_13090. Alternatively: Ammonia + 3 NADP+ + 2 H2O <=> Nitrite + 3 NADPH + 3 H+ (R00789, EC 1.7.1.4). Catalysed by nitrite reductase (NAD(P)H): VFPPC_13090.

Modules complete in this genome
  Assimilatory nitrate reduction, nitrate => ammonia (M00531)
